One subsystem of 570508.6 (emmamglass/PATHGENN), a genome-scale metabolic model of Helicobacter pylori P12: 3 reactions and 2 genes.
The model file names no subsystems; reactions are grouped by the subsystem or pathway that their identifiers have in BiGG, VMH, KEGG or MetaCyc, so a group may be only a fragment of its pathway.
Gene identifiers with a prefix, such as hpq:hp2017_09382, appear to be sequence matches in KEGG and can belong to other species.

- Trinitrotoluene + 2 NADPH + 2 H+ <=> 4-Hydroxylamino-2,6-dinitrotoluene + H2O + 2 NADP in the cytosol. rxn07804 (EC 1.-.-.-), encoded by hpq:hp2017_09382 or mrs:Murru_2698.
- 2 NADH + 2 H+ + Trinitrotoluene <=> H2O + 2 NAD + 4-Hydroxylamino-2,6-dinitrotoluene in the cytosol. rxn07807 (EC 1.-.-.-), encoded by hpq:hp2017_09382 or mrs:Murru_2698.
- 2 NADH + 2 H+ + Trinitrotoluene <=> 2-Hydroxylamino-4,6-dinitrotoluene + H2O + 2 NAD in the cytosol. rxn07832 (EC 1.-.-.-), encoded by hpq:hp2017_09382 or mrs:Murru_2698.

Subsystem: Nitrotoluene degradation